acetate conversion to acetyl-CoA in Phenylobacterium zucineum
Subsystem of Phenylobacterium-zucineum (paromita98/RECONSTRUCTION-OF-GENOME-SCALE-METABOLIC-MODEL), a genome-scale metabolic model of Phenylobacterium zucineum. It holds 3 reactions and 2 genes.

1. Acetate:CoA ligase (AMP-forming), EC 6.2.1.1
   ATP + CoA + Acetate → H+ + AMP + PPi + Acetyl-CoA  (cytosol)
   Genes: NC_011144_1_3239391_3241313 or NC_011144_1_3860607_3862535
   KEGG R00235; MetaNetX MNXR95413

2. ATP:acetate adenylyltransferase, EC 6.2.1.1
   ATP + Acetate → PPi + Acetyl adenylate  (cytosol)
   Genes: NC_011144_1_3239391_3241313 or NC_011144_1_3860607_3862535
   KEGG R00316; MetaNetX MNXR105307

3. acetyl adenylate:CoA acetyltransferase, EC 6.2.1.1
   CoA + Acetyl adenylate → H+ + AMP + Acetyl-CoA  (cytosol)
   Genes: NC_011144_1_3239391_3241313 or NC_011144_1_3860607_3862535
   KEGG R00236; MetaNetX MNXR105304